Cardiolipin Biosynthesis CL(18:4(6Z,9Z,12Z,15Z)/20:3(11Z,14Z,17Z)/18:4(6Z,9Z,12Z,15Z)/16:1(9Z)) (SMP0248305)

Organism: Homo sapiens
Category: Metabolite Pathway / Metabolic

Description:
Cardiolipin (CL) is an important component of the inner mitochondrial membrane where it constitutes about 20% of the total lipid composition. It is essential for the optimal function of numerous enzymes that are involved in mitochondrial energy metabolism (Wikipedia). Cardiolipin biosynthesis occurs mainly in the mitochondria, but there also exists an alternative synthesis route for CDP-diacylglycerol that takes place in the endoplasmic reticulum. This second route may supplement this pathway. All membrane-localized enzymes are coloured dark green in the image. First, dihydroxyacetone phosphate (or glycerone phosphate) from glycolysis is used by the cytosolic enzyme glycerol-3-phosphate dehydrogenase [NAD(+)] to synthesize sn-glycerol 3-phosphate. Second, the mitochondrial outer membrane enzyme glycerol-3-phosphate acyltransferase esterifies an acyl-group to the sn-1 position of sn-glycerol 3-phosphate to form 1-acyl-sn-glycerol 3-phosphate (lysophosphatidic acid or LPA). Third, the enzyme 1-acyl-sn-glycerol-3-phosphate acyltransferase converts LPA into phosphatidic acid (PA or 1,2-diacyl-sn-glycerol 3-phosphate) by esterifying an acyl-group to the sn-2 position of the glycerol backbone. PA is then transferred to the inner mitochondrial membrane to continue cardiolipin synthesis. Fourth, magnesium-dependent phosphatidate cytidylyltransferase catalyzes the conversion of PA into CDP-diacylglycerol. Fifth, CDP-diacylglycerol--glycerol-3-phosphate 3-phosphatidyltransferase synthesizes phosphatidylglycerophosphate (PGP). Sixth, phosphatidylglycerophosphatase and protein-tyrosine phosphatase dephosphorylates PGP to form phosphatidylglycerol (PG). Last, cardiolipin synthase catalyzes the synthesis of cardiolipin by transferring a phosphatidyl group from a second CDP-diacylglycerol to PG. It requires a divalent metal cation cofactor.

Reactions among these elements:
1. Dihydroxyacetone phosphate + NADH => Glycerol 3-phosphate + NAD; catalyst: Glycerol-3-phosphate dehydrogenase [NAD(+)], cytoplasmic (GPD1)
2. Stearidonoyl-CoA + Glycerol 3-phosphate => Coenzyme A + LysoPA(18:4(6Z,9Z,12Z,15Z)/0:0); catalyst: Glycerol-3-phosphate acyltransferase (GPAM)

Proteins:
Glycerol-3-phosphate dehydrogenase [NAD(+)], cytoplasmic (GPD1, P21695); 1-Acyl-sn-glycerol-3-phosphate acyltransferase epsilon (AGPAT5, Q9NUQ2); Phosphatidate cytidylyltransferase 2 (CDS2, O95674); CDP-diacylglycerol--glycerol-3-phosphate 3-phosphatidyltransferase, mitochondrial (PGS1, Q32NB8); Phosphatidylglycerophosphatase and protein-tyrosine phosphatase 1 (PTPMT1, Q8WUK0); Cardiolipin synthase (CRLS1, Q9UJA2); Glycerol-3-phosphate acyltransferase

Genes in the diagram:
GPAM

Metabolites:
Coenzyme A; Cytidine monophosphate; Cytidine triphosphate; Dihydroxyacetone phosphate; Eicosatrienoyl-CoA; Glycerol 3-phosphate; Hydrogen Ion; LysoPA(18:4(6Z,9Z,12Z,15Z)/0:0); NAD; NADH; PG(16:0/16:0); Phosphate; Pyrophosphate; Stearidonoyl-CoA; Water

References:
PMID 16678169, PMID 21173190, PMID 22409430, PMID 18238778, PMID 16460752, PMID 24549054, PMID 7772607, PMID 14702039, PMID 17974005